AGORA2 Escherichia coli 3003: Vitamin A metabolism
Organism: Escherichia coli 3003
4 reactions and 14 genes.

reaction | equation | compartment | EC | gene rule | PMID
RDH1: Retinol Dehydrogenase (All-Trans) | NAD+ + All-trans-Retinol <=> H+ + NADH + All-trans-Retinal | cytosol | 1.1.1.1, 1.1.1.105 | WP_000737363.1 or EC3003_RS18335 or WP_001058802.1 or EC3003_RS05320 or WP_000645206.1 or WP_001314371.1 or EC3003_RS22380 or EC3003_RS19865 or EC3003_RS06195 or EC3003_RS02035 | -
RETI1: Retinol Isomerase (11-Cis) | All-trans-Retinol <=> 11-cis-retinol | cytosol | 5.2.1.7 | WP_001216325.1 | -
HMR_6671: Long-Chain-Alcohol O-Fatty-Acyltransferase | Palmitoyl-CoA (n-C16:0CoA) + 11-cis-retinol <=> 11-Cis-Retinyl-Palmitate + CoA | cytosol | 2.3.1.75, 2.3.1.76, 2.3.1.135 | WP_000086709.1 or WP_000583000.1 or EC3003_RS12075 | -
RTNLAT: Acyl-CoA:retinol O-acyltransferase | Acyl coenzyme A + All-trans-Retinol <=> Retinyl Ester + CoA + H+ | cytosol | - | EC3003_RS12075 or WP_000086709.1 or WP_000583000.1 | -

Genes: WP_000086709.1, WP_000583000.1, EC3003_RS12075, WP_000737363.1, EC3003_RS18335, WP_001058802.1, EC3003_RS05320, WP_000645206.1, WP_001314371.1, EC3003_RS22380, EC3003_RS19865, EC3003_RS06195, EC3003_RS02035, WP_001216325.1